One subsystem of Escherichia_coli_Nissle_1917_SEED_model (chan-csu/modelEcnLggExoMetabolomes), a genome-scale metabolic model of Escherichia coli Nissle 1917: 6 reactions and 13 genes.
The model file names no subsystems; reactions are grouped by the subsystem or pathway that their identifiers have in BiGG, VMH, KEGG or MetaCyc, so a group may be only a fragment of its pathway.

- H2O + L-Glutamine -> L-Glutamate + Ammonium in the periplasm. Glutaminase (EC 1.4.1.13, 1.4.7.1, 3.5.1.2, 3.5.1.38, 4.3.3.6, 6.3.4.2, 6.3.5.2, 6.3.5.4, 6.3.5.5), encoded by ECOLIN_RS16445. PROTEIN_ASSOCIATION:ECOLIN_RS16445
- H2O + L-Glutamine -> L-Glutamate + Ammonium in the cytosol. Glutaminase (EC 1.4.1.13, 1.4.7.1, 3.5.1.2, 3.5.1.38, 4.3.3.6, 6.3.4.2, 6.3.5.2, 6.3.5.4, 6.3.5.5), encoded by ECOLIN_RS02870 or ECOLIN_RS08705. PROTEIN_ASSOCIATION:(ECOLIN_RS02870 or ECOLIN_RS08705)
- H+ + L-Glutamate -> CO2 + 4-Aminobutanoate in the cytosol. Glutamate Decarboxylase (EC 4.1.1.15), encoded by (ECOLIN_RS20120 or ECOLIN_RS08565) or (ECOLIN_RS08020 or ECOLIN_RS04010 or ECOLIN_RS29880 or ECOLIN_RS23860). GPR from KBase (rxn00194): ( ECOLIN_RS08020 | ECOLIN_RS04010 | ECOLIN_RS29880 | ECOLIN_RS23860 )
- H2O + NADP+ + L-Glutamate <-> H+ + NADPH + 2-Oxoglutarate + Ammonium in the cytosol. Glutamate dehydrogenase (NADP) (EC 1.4.1.13, 1.4.1.3, 1.4.1.4), encoded by (ECOLIN_RS18480 and ECOLIN_RS18475) or ECOLIN_RS09810. PROTEIN_ASSOCIATION:((ECOLIN_RS18480 and ECOLIN_RS18475) or ECOLIN_RS09810)
- H+ + NADPH + 2-Oxoglutarate + L-Glutamine -> NADP+ + 2 L-Glutamate in the cytosol. Glutamate synthase (NADPH) (EC 1.4.1.13), encoded by ECOLIN_RS18480 and ECOLIN_RS18475. PROTEIN_ASSOCIATION:(ECOLIN_RS18480 and ECOLIN_RS18475)
- ATP + L-Glutamate + Ammonium -> H+ + ADP + Phosphate + L-Glutamine in the cytosol. Glutamine synthetase (EC 6.3.1.2), encoded by ECOLIN_RS22305. PROTEIN_ASSOCIATION:ECOLIN_RS22305

Subsystem: Glutamate metabolism